One subsystem of EMBL GEMs Staphylococcus epidermidis ATCC 12228, a genome-scale metabolic model of Staphylococcus epidermidis ATCC 12228: 10 reactions and 13 genes.
The model file names no subsystems; reactions are grouped by the subsystem or pathway that their identifiers have in BiGG, VMH, KEGG or MetaCyc, so a group may be only a fragment of its pathway.

- CoA + S Succinyldihydrolipoamide → Succinyl-CoA + Dihydrolipoamide in the cytosol. Oxoglutarate dehydrogenase (dihydrolipoamide S-succinyltransferase) (EC 2.3.1.61), encoded by NP_764651.1.
- ATP + CoA + Succinate ⇌ ADP + Phosphate + Succinyl-CoA in the cytosol. Succinyl-CoA synthetase (ADP-forming) (EC 6.2.1.5), encoded by NP_764478.1 and NP_764479.1.
- Fumarate + H2O ⇌ L-Malate in the cytosol. Fumarase (EC 4.2.1.2), encoded by NP_765087.1.
- L-Malate + NAD+ ⇌ H+ + NADH + Oxaloacetate in the cytosol. Malate dehydrogenase (EC 1.1.1.37), encoded by NP_764016.1.
- Acetyl-CoA + H2O + Oxaloacetate → Citrate + CoA + H+ in the cytosol. Citrate synthase (EC 2.3.3.3), encoded by NP_764926.1.
- Citrate ⇌ Isocitrate in the cytosol. Aconitase (EC 4.2.1.3), encoded by NP_764587.1.
- Isocitrate + NADP+ ⇌ 2-Oxoglutarate + CO2 + NADPH in the cytosol. Isocitrate dehydrogenase (NADP) (EC 1.1.1.42), encoded by NP_764925.1.
- L-Malate + Ubiquinone-8 → Oxaloacetate + Ubiquinol-8 in the cytosol. Malate dehydrogenase (ubiquinone 8 as acceptor), encoded by NP_765498.1.
- L-Malate + Menaquinone 8 → Menaquinol 8 + Oxaloacetate in the cytosol. Malate dehydrogenase (menaquinone 8 as acceptor), encoded by NP_765713.1.
- FADH2 + Fumarate → FAD + Succinate in the cytosol. Succinate dehydrogenase (EC 1.3.5.1), encoded by NP_764395.1 and NP_764396.1 and NP_764397.1.

Subsystem: Citric Acid Cycle